One subsystem of MCF7_Zielinski_2017_core (MathCancer/PhysiCell), a genome-scale metabolic model of Homo sapiens: 4 reactions and 11 genes.
The model file names no subsystems; reactions are grouped by the subsystem or pathway that their identifiers have in BiGG, VMH, KEGG or MetaCyc, so a group may be only a fragment of its pathway.

1. glycerol-3-phosphate acyltransferase
   R total Coenzyme A + Glycerol 3-phosphate => lysophosphatidic acid (homo sapiens) + CoA  (cytosol)
   Genes: GPAM

2. 1-acylglycerol-3-phosphate O-acyltransferase 1
   R total 2 coenzyme A + lysophosphatidic acid (homo sapiens) => CoA + phosphatidic acid (homo sapiens)  (cytosol)
   Genes: AGPAT4 or AGPAT5 or AGPAT3 or GPAT4 or AGPAT1 or AGPAT2 or AGPAT3

3. phosphatidic acid phosphatase
   H2O + phosphatidic acid (homo sapiens) => diacylglycerol (homo sapiens) + Phosphate  (cytosol)
   Genes: PLPP1 or PLPP1 or PLPP3 or PLPP2

4. lipase
   diacylglycerol (homo sapiens) + H2O => R total + H+ + monoacylglycerol 2 (homo sapiens)  (cytosol)
   Genes: LPL

Subsystem: Triacylglycerol Synthesis